AGORA2 Klebsiella pneumoniae KCTC 2242: Fatty acid oxidation
Organism: Klebsiella pneumoniae KCTC 2242
21 reactions and 35 genes.
Reactions are grouped by the subsystem they have in other AGORA2 strains.

1. acetyl-CoA C-acyltransferase (butanoyl-CoA) (r) (ACACT2r), EC 2.3.1.16
   Acetyl-CoA + Butanoyl-CoA <=> 3-Oxohexanoyl-CoA + CoA  (cytoplasm)
   Genes: KPN2242_RS13780 or KPN2242_RS17000 or KPN2242_RS25825 or WP_004179834.1 or KPN2242_RS20185 or KPN2242_RS17445 or KPN2242_RS11900 or WP_004150456.1 or WP_004899541.1 or KPN2242_RS13780 or KPN2242_RS25825 or KPN2242_RS17000 or KPN2242_RS10675 or KPN2242_RS11900 or KPN2242_RS17445 or KPN2242_RS20185 or WP_002913358.1 or WP_014599151.1 or WP_004898705.1 or WP_002916052.1 or WP_004224502.1

2. acetyl-CoA C-acyltransferase (hexanoyl-CoA) (r) (ACACT3r), EC 2.3.1.16
   Acetyl-CoA + Hexanoyl-CoA (n-C6:0CoA) <=> 3-Oxooctanoyl-CoA + CoA  (cytoplasm)
   Genes: KPN2242_RS25825 or KPN2242_RS17000 or KPN2242_RS13780 or WP_004179834.1 or WP_004150456.1 or KPN2242_RS11900 or KPN2242_RS20185 or KPN2242_RS17445

3. acetyl-CoA C-acyltransferase (octanoyl-CoA) (r) (ACACT4r), EC 2.3.1.16
   Acetyl-CoA + Octanoyl-CoA (n-C8:0CoA) <=> 3-Oxodecanoyl-CoA + CoA  (cytoplasm)
   Genes: WP_004179834.1 or KPN2242_RS13780 or KPN2242_RS17000 or KPN2242_RS25825 or KPN2242_RS17445 or KPN2242_RS20185 or KPN2242_RS11900 or WP_004150456.1

4. acetyl-CoA C-acyltransferase (decanoyl-CoA) (r) (ACACT5r), EC 2.3.1.16
   Acetyl-CoA + Decanoyl-CoA (n-C10:0CoA) <=> 3-Oxododecanoyl-CoA + CoA  (cytoplasm)
   Genes: WP_004179834.1 or KPN2242_RS25825 or KPN2242_RS17000 or KPN2242_RS13780 or WP_004150456.1 or KPN2242_RS20185 or KPN2242_RS17445 or KPN2242_RS11900

5. acetyl-CoA C-acyltransferase (dodecanoyl-CoA) (r) (ACACT6r), EC 2.3.1.16
   Acetyl-CoA + Dodecanoyl-CoA (n-C12:0CoA) <=> 3-Oxotetradecanoyl-CoA + CoA  (cytoplasm)
   Genes: WP_004179834.1 or KPN2242_RS25825 or KPN2242_RS17000 or KPN2242_RS13780 or WP_004150456.1 or KPN2242_RS17445 or KPN2242_RS20185 or KPN2242_RS11900

6. acetyl-CoA C-acyltransferase (tetradecanoyl-CoA) (r) (ACACT7r), EC 2.3.1.16
   Acetyl-CoA + Tetradecanoyl-CoA (n-C14:0CoA) <=> 3-oxopalmitoyl-CoA(4-) + CoA  (cytoplasm)
   Genes: WP_004150456.1 or KPN2242_RS11900 or KPN2242_RS17445 or KPN2242_RS20185 or WP_004179834.1 or KPN2242_RS25825 or KPN2242_RS17000 or KPN2242_RS13780

7. O-Acylcarnitine acylhydrolase (ACAH)
   H2O + O-Acylcarnitine <=> R total + L-Carnitine + H+  (cytoplasm)
   Genes: WP_004183458.1 or WP_002886900.1 or KPN2242_RS07075

8. Acylcoa Hydrolase, Cis, Cis-11, 14-Eicosadienoyl Coenzyme A (CE4843HYDc)
   cis,cis-11,14-eicosadienoyl-CoA + H2O => CoA + Cis,Cis-11,14-Eicosadienoic Acid + H+  (cytoplasm)
   Genes: KPN2242_RS16715 or WP_004151123.1

9. (13Z,16Z)-Docosadi-13,16-enoyl-CoA hydrolase (DCOAH)
   (13Z,16Z)-Docosadi-13,16-enoyl-CoA + H2O <=> CoA + 13,16-Docosadienoic acid + 2 H+  (cytoplasm)
   Genes: KPN2242_RS16715 or WP_004151123.1

10. fatty-acyl-ACP hydrolase (FA80ACPHi), EC 3.1.2.21
   H2O + Octanoyl-ACP (n-C8:0ACP) => acyl carrier protein + H+ + octanoate (n-C8:0)  (cytoplasm)
   Genes: WP_004151123.1 or KPN2242_RS16715

11. Acetyl Coenzyme A Acp Transacylase (ACOATA), EC 2.3.1.38
   acyl carrier protein + Acetyl-CoA <=> Acetyl-ACP + CoA  (cytoplasm)
   Genes: KPN2242_RS08960 and KPN2242_RS08940

12. fatty-acyl-ACP hydrolase (FAACPH)
   Decanoyl-ACP (n-C10:0ACP) + H2O <=> acyl carrier protein + caprate + H+  (cytoplasm)
   Genes: KPN2242_RS16715 or WP_004151123.1

13. Malonyl Coenzyme A-Acp Transacylase (MCOATA), EC 2.3.1.85
   acyl carrier protein + Malonyl-CoA <=> CoA + Malonyl-[acyl-carrier protein]  (cytoplasm)
   Genes: KPN2242_RS08945 or WP_004224087.1 or KPN2242_RS11095

14. (3S)-3-Hydroxyacyl-CoA:NAD+ oxidoreductase (HACLCOAOR)
   (S)-3-Hydroxyacyl-CoA + NAD+ <=> 3-Oxoacyl-CoA + H+ + NADH  (cytoplasm)
   Genes: KPN2242_RS25830 or KPN2242_RS17440 or WP_071531891.1 or KPN2242_RS13785

15. (S)-3-Hydroxybutanoyl-CoA:NADP+ oxidoreductase (HBCOAOR)
   3-Hydroxybutanoyl-CoA + NADP+ <=> Acetoacetyl-CoA + 2 H+ + NADPH  (cytoplasm)
   Genes: KPN2242_RS13785 or WP_004898706.1

16. Palmitoyl Coenzyme A Hydrolase (HMR_0366), EC 3.1.2.2
   clupanodonyl CoA + H2O => clupanodonic acid + CoA + H+  (cytoplasm)
   Genes: WP_004151123.1 or KPN2242_RS16715

17. Palmitoyl Coenzyme A Hydrolase (HMR_0382), EC 3.1.2.2
   11Z,14Z,17Z-Eicosatrienoyl Coenzyme A + H2O => 11,14,17-Eicosatrienoic acid + CoA + H+  (cytoplasm)
   Genes: KPN2242_RS16715 or WP_004151123.1

18. Palmitoyl Coenzyme A Hydrolase (HMR_0414), EC 3.1.2.2
   adrenyl coenzyme A + H2O => adrenic acid + CoA + H+  (cytoplasm)
   Genes: WP_004151123.1 or KPN2242_RS16715

19. (9S,10S)-10-hydroxy-9-(phosphonooxy)octadecanoate phosphohydrolase (HPODPH)
   H2O + (9S,10S)-10-Hydroxy-9-(phosphonooxy)octadecanoate <=> (9S,10S)-9,10-Dihydroxyoctadecanoate + H+ + phosphate  (cytoplasm)
   Genes: WP_014599084.1

20. Palmitoyl-CoA:retinol O-acyltransferase (PCOAAT)
   O2 + Palmitoyl-CoA (n-C16:0CoA) + All-trans-Retinol => Retinyl Palmitate + CoA + H2O  (cytoplasm)
   Genes: KPN2242_RS17255 or WP_004890481.1 or WP_002913196.1

21. (5-Glutamyl)-Peptide:Amino-Acid 5-Glutamyltransferase Arachidonic Acid Metabolism (r0641), EC 3.4.19.14
   H2O + leukotriene C4(2-) <=> L-glutamate + Leukotriene D4  (cytoplasm)
   Genes: WP_004147725.1

Genes: KPN2242_RS13780, KPN2242_RS17000, KPN2242_RS25825, WP_004179834.1, KPN2242_RS20185, KPN2242_RS17445, KPN2242_RS11900, WP_004150456.1, WP_004899541.1, KPN2242_RS10675, WP_002913358.1, WP_014599151.1, WP_004898705.1, WP_002916052.1, WP_004224502.1, WP_004183458.1, WP_002886900.1, KPN2242_RS07075, KPN2242_RS08960, KPN2242_RS08940, KPN2242_RS16715, WP_004151123.1, KPN2242_RS25830, KPN2242_RS17440, WP_071531891.1, KPN2242_RS13785, WP_004898706.1, WP_014599084.1, KPN2242_RS08945, WP_004224087.1, KPN2242_RS11095, KPN2242_RS17255, WP_004890481.1, WP_002913196.1, WP_004147725.1